One subsystem of Core_model_1_0_0_alpha (Subasree514/Flux_Simulations), a genome-scale metabolic model of an organism or community that the file does not name: 4 reactions.

1. HYDROXYPYRUVATE_REDUCTASE_RXN_NAD_x
   NADH + H+ + OH-PYR -> NAD + Glycerate  (peroxisome)

2. PGLYCDEHYDROG-RXN:Phosphoglycerate dehydrogenase, EC 1.1.1.95
   NAD + 3-Phosphoglycerate <-> H+ + NADH + 3-P-HYDROXYPYRUVATE  (plastid)

3. PSERTRANSAM-RXN:Phosphoserine aminotransferase, EC 2.6.1.52
   L-Glutamate + 3-P-HYDROXYPYRUVATE <-> 3-P-SERINE + 2-KETOGLUTARATE  (plastid)

4. RXN0-5114:NIL, EC 3.1.3.3
   3-P-SERINE + H2O -> L-Serine + Pi  (plastid)

Subsystem: L-serine Biosynthesis